A KEGG organism pathway
Organism: Brucella abortus A13334 (Prokaryotes > Bacteria > Alphaproteobacteria > Brucella)
The steps and any description are KEGG's general ones. This genome's genes are matched to them by orthology.

[Reaction sequence 1]
1) 5-Phospho-alpha-D-ribose 1-diphosphate <=> 1-(5-Phospho-D-ribosyl)-ATP. 1-(5-Phospho-D-ribosyl)-ATP + Diphosphate <=> ATP + 5-Phospho-alpha-D-ribose 1-diphosphate (R01071, EC 2.4.2.17). Catalysed by ATP phosphoribosyltransferase: BAA13334_II00508; ATP phosphoribosyltransferase regulatory subunit: BAA13334_II00506.
2) 1-(5-Phospho-D-ribosyl)-ATP => Phosphoribosyl-AMP. 1-(5-Phospho-D-ribosyl)-ATP + H2O <=> Phosphoribosyl-AMP + Diphosphate (R04035, EC 3.6.1.31). Catalysed by phosphoribosyl-ATP pyrophosphohydrolase: BAA13334_I00651.
3) Phosphoribosyl-AMP => 5-(5-Phospho-D-ribosylaminoformimino)-1-(5-phosphoribosyl)-imidazole-4-carboxamide. Phosphoribosyl-AMP + H2O <=> 5-(5-Phospho-D-ribosylaminoformimino)-1-(5-phosphoribosyl)-imidazole-4-carboxamide (R04037, EC 3.5.4.19). Catalysed by phosphoribosyl-AMP cyclohydrolase: BAA13334_I02258.
4) 5-(5-Phospho-D-ribosylaminoformimino)-1-(5-phosphoribosyl)-imidazole-4-carboxamide <=> N-(5'-Phospho-D-1'-ribulosylformimino)-5-amino-1-(5''-phospho-D-ribosyl)-4-imidazolecarboxamide (R04640, EC 5.3.1.16). Catalysed by phosphoribosylformimino-5-aminoimidazole carboxamide ribotide isomerase: BAA13334_I00654.
5) N-(5'-Phospho-D-1'-ribulosylformimino)-5-amino-1-(5''-phospho-D-ribosyl)-4-imidazolecarboxamide => D-erythro-1-(Imidazol-4-yl)glycerol 3-phosphate. N-(5'-Phospho-D-1'-ribulosylformimino)-5-amino-1-(5''-phospho-D-ribosyl)-4-imidazolecarboxamide + L-Glutamine <=> D-erythro-1-(Imidazol-4-yl)glycerol 3-phosphate + 1-(5'-Phosphoribosyl)-5-amino-4-imidazolecarboxamide + L-Glutamate (R04558, EC 4.3.2.10). Catalysed by imidazole glycerol-phosphate synthase subunit HisF: BAA13334_I00653; imidazole glycerol-phosphate synthase subunit HisH: BAA13334_I00656.
6) D-erythro-1-(Imidazol-4-yl)glycerol 3-phosphate => 3-(Imidazol-4-yl)-2-oxopropyl phosphate. D-erythro-1-(Imidazol-4-yl)glycerol 3-phosphate <=> 3-(Imidazol-4-yl)-2-oxopropyl phosphate + H2O (R03457, EC 4.2.1.19). Catalysed by imidazoleglycerol-phosphate dehydratase: BAA13334_I00660.
7) 3-(Imidazol-4-yl)-2-oxopropyl phosphate <=> L-Histidinol phosphate. L-Histidinol phosphate + 2-Oxoglutarate <=> 3-(Imidazol-4-yl)-2-oxopropyl phosphate + L-Glutamate (R03243, EC 2.6.1.9). Catalysed by histidinol-phosphate aminotransferase: BAA13334_I00808, BAA13334_I02936.
8) L-Histidinol phosphate => L-Histidinol. L-Histidinol phosphate + H2O <=> L-Histidinol + Orthophosphate (R03013, EC 3.1.3.15). Catalysed by histidinol-phosphatase: BAA13334_II00285.
9) L-Histidinol => L-Histidinal. L-Histidinol + NAD+ <=> L-Histidinal + NADH + H+ (R03012, EC 1.1.1.23). Catalysed by histidinol dehydrogenase: BAA13334_I00017.
10) L-Histidinal => L-Histidine. L-Histidinal + H2O + NAD+ <=> L-Histidine + NADH + H+ (R01163, EC 1.1.1.23). Catalysed by histidinol dehydrogenase: BAA13334_I00017.

[Reaction sequence 2]
1) L-Histidine => Urocanate. L-Histidine <=> Urocanate + Ammonia (R01168, EC 4.3.1.3). Catalysed by histidine ammonia-lyase: BAA13334_II00708.
2) Urocanate => 4-Imidazolone-5-propanoate. 4-Imidazolone-5-propanoate <=> Urocanate + H2O (R02914, EC 4.2.1.49). Catalysed by urocanate hydratase: BAA13334_II00705.
3) 4-Imidazolone-5-propanoate => N-Formimino-L-glutamate. 4-Imidazolone-5-propanoate + H2O <=> N-Formimino-L-glutamate (R02288, EC 3.5.2.7). Catalysed by imidazolonepropionase: BAA13334_II00710.
4) N-Formimino-L-glutamate => N-Formyl-L-glutamate. N-Formimino-L-glutamate + H2O <=> N-Formyl-L-glutamate + Ammonia (R02286, EC 3.5.3.13). Catalysed by formimidoylglutamate deiminase: BAA13334_II00713.
5) N-Formyl-L-glutamate => L-Glutamate. N-Formyl-L-glutamate + H2O <=> Formate + L-Glutamate (R00525, EC 3.5.1.68). Catalysed by N-formylglutamate deformylase: BAA13334_II00707.

[Further reactions]
L-Glutamate + L-Cysteine => gamma-L-Glutamyl-L-cysteine. ATP + L-Glutamate + L-Cysteine <=> ADP + Orthophosphate + gamma-L-Glutamyl-L-cysteine (R00894, EC 6.3.2.2). Catalysed by glutamate---cysteine ligase: BAA13334_II00974.
Imidazole-4-acetaldehyde => Imidazole-4-acetate. Imidazole-4-acetaldehyde + NAD+ + H2O <=> Imidazole-4-acetate + NADH + H+ (R04065, EC 1.2.1.3). Catalysed by aldehyde dehydrogenase (NAD+): BAA13334_I00141, BAA13334_II01126, BAA13334_II01738.

This pathway is Histidine metabolism - Brucella abortus A13334.
KEGG pathway baa00340
Class: Metabolism > Amino acid metabolism

[Modules complete in this genome]
Histidine biosynthesis, PRPP => histidine (M00026)
Histidine degradation, histidine => N-formiminoglutamate => glutamate (M00045)
